One subsystem of S42_minglc_871_04-11-2021 (andreas-wagner-uzh/community-assembly-2022), a genome-scale metabolic model of an organism or community that the file does not name: 12 reactions.
The model file names no subsystems; reactions are grouped by the subsystem or pathway that their identifiers have in BiGG, VMH, KEGG or MetaCyc, so a group may be only a fragment of its pathway.

1. 4-hydroxyphenylpyruvate carboxy-lyase
   p-hydroxyphenylpyruvate -> CO2 + 4-Hydroxyphenylacetaldehyde  (cytosol)

2. 3,4-Dihydroxyphenylacetaldehyde:NAD+ oxidoreductase
   H2O + NAD + 34dhpac <-> NADH + H+ + Homoprotocatechuate  (cytosol)

3. rxn01824
   NADPH + O2 + Homogentisate -> H2O + NADP + CO2 + H+ + Gentisate aldehyde  (cytosol)

4. Gentisate aldehyde:NAD+ oxidoreductase
   H2O + NAD + Gentisate aldehyde -> NADH + H+ + Gentisate  (cytosol)

5. rxn01203
   2,4-Dihydroxyhept-2-enedioate -> Pyruvate + 4-Oxobutanoate  (cytosol)

6. L-Tyrosine,L-dopa:oxygen oxidoreductase
   O2 + L-Tyrosine <-> H2O + Dopaquinone  (cytosol)

7. 4-Maleylacetoacetate cis-trans-isomerase
   4-Maleylacetoacetate -> Fumarylacetoacetate  (cytosol)

8. 4-Fumarylacetoacetate fumarylhydrola
   H2O + Fumarylacetoacetate -> fum + acac  (cytosol)

9. 5-carboxymethyl-2-hydroxymuconic-semialdehyde:NAD+ oxidoreductase
   H2O + NAD + 5-Carboxymethyl-2-hydroxymuconic semialdehyde <-> NADH + H+ + 5-Carboxymethyl-2-hydroxymuconate  (cytosol)

10. 5-Carboxymethyl-2-hydroxymuconate
   5-Carboxymethyl-2-hydroxymuconate -> 5-Carboxy-2-oxohept-3-enedioate  (cytosol)

11. L-Tyrosine:oxygen oxidoreductase
   O2 + 2 H+ + L-Tyrosine -> H2O + L-Dopa  (cytosol)

12. 1,2-Benzenediol:oxygen oxidoreductase
   O2 + 2 L-Dopa -> 2 H2O + 2 Dopaquinone  (cytosol)

Subsystem: Tyrosine metabolism